1126011.4 (emmamglass/PATHGENN): Tryptophan metabolism
Organism: Listeria monocytogenes 07PF0776
7 reactions and 8 genes.
The model file names no subsystems; reactions are grouped by the subsystem or pathway that their identifiers have in BiGG, VMH, KEGG or MetaCyc, so a group may be only a fragment of its pathway.
Gene identifiers with a prefix, such as lmc:Lm4b_00865, appear to be sequence matches in KEGG and can belong to other species.

1. Indole Acetamide Hydrolase (rxn38702_c), EC 3.5.1.4
   Indole-3-acetamide + H2O -> Indoleacetate + NH3  (cytosol)
   Genes: lmc:Lm4b_00865 or lmc:Lm4b_02570 or fbt:D770_25305 or lagg:B0E33_10030

2. 2-Aminomuconate Aminohydrolase (rxn02743_c), EC 3.5.99.5
   o-Aminomuconate + H2O -> 4-Oxalocrotonate + NH3  (cytosol)
   Genes: xba:C7S18_00565

3. Hydorogen-peroxide:hydrogen-peroxide oxidoreductase (rxn11962_c), EC 1.11.1.21, 1.11.1.6
   2 3-Hydroxyanthranilate + 4 O2 -> 2 O2- + Cinnavalininate + 2 H2O2 + 2 H+  (cytosol)
   Genes: rsa:RSal33209_0845 or lmc:Lm4b_02761

4. Acetyl-CoA:aralkylamine N-acetyltransferase (rxn02084_c), EC 2.3.1.87
   Serotonin + Acetyl-CoA -> N-Acetylserotonin + CoA + H+  (cytosol)
   Genes: daf:Desaf_0496

5. L-tryptophan:oxygen 2,3-oxidoreductase (decyclizing) (rxn00478_c), EC 1.13.11.11, 1.13.11.52
   O2 + L-Tryptophan -> N-Formylkynurenine  (cytosol)

6. Formylkynurenine hydrolase (rxn02767_c), EC 3.7.1.3
   H2O + N-Formylkynurenine -> L-Alanine + H+ + Formylanthranilate  (cytosol)

7. N-Formylanthranilate amidohydrolase (rxn00729_c), EC 3.5.1.9
   Formylanthranilate + H2O <-> Formate + H+ + Anthranilate  (cytosol)

Genes: lmc:Lm4b_00865, lmc:Lm4b_02570, fbt:D770_25305, lagg:B0E33_10030, xba:C7S18_00565, rsa:RSal33209_0845, lmc:Lm4b_02761, daf:Desaf_0496